Cardiolipin Biosynthesis CL(a-13:0/a-13:0/a-25:0/18:2(9Z,11Z))[rac] (SMP0356246)

Organism: Homo sapiens
Category: Metabolite Pathway / Metabolic

Description
Cardiolipin (CL) is an important component of the inner mitochondrial membrane where it constitutes about 20% of the total lipid composition. It is essential for the optimal function of numerous enzymes that are involved in mitochondrial energy metabolism (Wikipedia). Cardiolipin biosynthesis occurs mainly in the mitochondria, but there also exists an alternative synthesis route for CDP-diacylglycerol that takes place in the endoplasmic reticulum. This second route may supplement this pathway. All membrane-localized enzymes are coloured dark green in the image. First, dihydroxyacetone phosphate (or glycerone phosphate) from glycolysis is used by the cytosolic enzyme glycerol-3-phosphate dehydrogenase [NAD(+)] to synthesize sn-glycerol 3-phosphate. Second, the mitochondrial outer membrane enzyme glycerol-3-phosphate acyltransferase esterifies an acyl-group to the sn-1 position of sn-glycerol 3-phosphate to form 1-acyl-sn-glycerol 3-phosphate (lysophosphatidic acid or LPA). Third, the enzyme 1-acyl-sn-glycerol-3-phosphate acyltransferase converts LPA into phosphatidic acid (PA or 1,2-diacyl-sn-glycerol 3-phosphate) by esterifying an acyl-group to the sn-2 position of the glycerol backbone. PA is then transferred to the inner mitochondrial membrane to continue cardiolipin synthesis. Fourth, magnesium-dependent phosphatidate cytidylyltransferase catalyzes the conversion of PA into CDP-diacylglycerol. Fifth, CDP-diacylglycerol--glycerol-3-phosphate 3-phosphatidyltransferase synthesizes phosphatidylglycerophosphate (PGP). Sixth, phosphatidylglycerophosphatase and protein-tyrosine phosphatase dephosphorylates PGP to form phosphatidylglycerol (PG). Last, cardiolipin synthase catalyzes the synthesis of cardiolipin by transferring a phosphatidyl group from a second CDP-diacylglycerol to PG. It requires a divalent metal cation cofactor.

Reactions among these elements
1. Dihydroxyacetone phosphate + NADH => Glycerol 3-phosphate + NAD; catalysed by Glycerol-3-phosphate dehydrogenase [NAD(+)], cytoplasmic (GPD1)
2. Anteisotridecanoyl-CoA + Glycerol 3-phosphate => Coenzyme A + LysoPA(a-13:0/0:0); catalysed by Glycerol-3-phosphate acyltransferase (GPAM)
3. LysoPA(a-13:0/0:0) + Anteisotridecanoyl-CoA => PA(a-13:0/a-13:0) + Coenzyme A; catalysed by 1-Acyl-sn-glycerol-3-phosphate acyltransferase epsilon (AGPAT5)
4. Cytidine triphosphate + PA(a-13:0/a-13:0) => Pyrophosphate + CDP-DG(a-13:0/a-13:0); catalysed by Phosphatidate cytidylyltransferase 2 (CDS2)
5. CDP-DG(a-13:0/a-13:0) + Glycerol 3-phosphate => PGP(a-13:0/a-13:0) + Cytidine monophosphate; catalysed by CDP-diacylglycerol--glycerol-3-phosphate 3-phosphatidyltransferase, mitochondrial (PGS1)

Proteins
Glycerol-3-phosphate dehydrogenase [NAD(+)], cytoplasmic (GPD1, P21695); 1-Acyl-sn-glycerol-3-phosphate acyltransferase epsilon (AGPAT5, Q9NUQ2); Phosphatidate cytidylyltransferase 2 (CDS2, O95674); CDP-diacylglycerol--glycerol-3-phosphate 3-phosphatidyltransferase, mitochondrial (PGS1, Q32NB8); Phosphatidylglycerophosphatase and protein-tyrosine phosphatase 1 (PTPMT1, Q8WUK0); Cardiolipin synthase (CRLS1, Q9UJA2); Glycerol-3-phosphate acyltransferase

Genes in the diagram
GPAM

Metabolites
Anteisotridecanoyl-CoA; CDP-DG(a-13:0/a-13:0); CDP-DG(a-25:0/18:2(9Z,11Z)); Coenzyme A; Cytidine monophosphate; Cytidine triphosphate; Dihydroxyacetone phosphate; Glycerol 3-phosphate; Hydrogen Ion; LysoPA(a-13:0/0:0); NAD; NADH; PA(a-13:0/a-13:0); PG(16:0/16:0); PGP(a-13:0/a-13:0); Phosphate; Pyrophosphate; Water

References
PMID 16678169, PMID 21173190, PMID 22409430, PMID 16460752, PMID 24549054, PMID 7772607, PMID 14702039, PMID 17974005